Path2Models BMID000000141681: Biotin metabolism
Organism: Thermoanaerobacterium xylanolyticum (strain ATCC 49914 / DSM 7097 / LX-11)
9 reactions and 7 genes.
The model assigns no subsystems; reactions are grouped by the KEGG pathway of their KEGG reaction, so a group may be only a fragment of its pathway. Arrows are two-way because the pipeline did not curate directions.

1. Biotinyl-5'-AMP:apo-[carboxylase] ligase (AMP-forming) (MNXR48741_i), EC 6.3.4.10, 6.3.4.11, 6.3.4.15, 6.3.4.9
   H(+) + AMP + Holo-[carboxylase] <-> biotinyl-5'-AMP + Apo-[carboxylase]  (intracellular)
   Genes: Thexy_0531

2. biotin:CoA ligase (AMP-forming) (MNXR934_i), EC 6.2.1.11, 6.3.4.10, 6.3.4.11, 6.3.4.15, 6.3.4.9
   H(+) + ATP + biotin <-> diphosphate(3-) + biotinyl-5'-AMP  (intracellular)
   Genes: Thexy_0531

3. dethiobiotin:sulfur sulfurtransferase (MNXR59220_i), EC 2.8.1.6
   2 H(+) + dethiobiotin(1-) + 2 S-adenosyl-L-methionine + 2 e(-) + a sulfur acceptor <-> biotin + 2 5'-deoxyadenosine + 2 L-methionine zwitterion  (intracellular)
   Genes: Thexy_0900 or Thexy_2403

4. 3-hydroxyglutaryl-[acp]-methyl-ester:NADP+ oxidoreductase (MNXR61368_i), EC 1.1.1.100
   H(+) + NADPH + 3-Ketoglutaryl-[acp] methyl ester <-> NADP(+) + 3-Hydroxyglutaryl-[acp] methyl ester  (intracellular)
   Genes: Thexy_0057 or Thexy_1360

5. 3-hydroxyglutaryl-[acp]-methyl-ester hydro-lyase (MNXR61369_i), EC 4.2.1.59
   H2O + Enoylglutaryl-[acp] methyl ester <-> 3-Hydroxyglutaryl-[acp] methyl ester  (intracellular)
   Genes: Thexy_2165

6. 3-hydroxypimeloyl-[acp]-methyl-ester:NADP+ oxidoreductase (MNXR61372_i), EC 1.1.1.100
   H(+) + NADPH + 3-Ketopimeloyl-[acp] methyl ester <-> NADP(+) + 3-Hydroxypimeloyl-[acp] methyl ester  (intracellular)
   Genes: Thexy_0057 or Thexy_1360

7. 3-hydroxypimeloyl-[acp]-methyl-ester hydro-lyase (MNXR61373_i), EC 4.2.1.59
   H2O + Enoylpimeloyl-[acp] methyl ester <-> 3-Hydroxypimeloyl-[acp] methyl ester  (intracellular)
   Genes: Thexy_2165

8. glutaryl-[acp]-methyl-ester:malonyl-[acyl-carrier protein] C-acyltransferase (decarboxylating) (MNXR61371_i), EC 2.3.1.179, 2.3.1.41
   CO(2) + holo-[acyl-carrier protein] + 3-Ketopimeloyl-[acp] methyl ester <-> carboxyacetyl-[acyl-carrier protein] + Glutaryl-[acp] methyl ester  (intracellular)
   Genes: Thexy_1358

9. malonyl-[acyl-carrier protein]-methyl-ester:malonyl-[acyl-carrier protein] C-acyltransferase (MNXR61367_i), EC 2.3.1.179, 2.3.1.41
   CO(2) + holo-[acyl-carrier protein] + 3-Ketoglutaryl-[acp] methyl ester <-> carboxyacetyl-[acyl-carrier protein] + Malonyl-[acp] methyl ester  (intracellular)
   Genes: Thexy_1358